Starch and sucrose metabolism in Bacillus subtilis subsp. subtilis 6051-HGW
Subsystem of Path2Models BMID000000142249, a genome-scale metabolic model of Bacillus subtilis subsp. subtilis 6051-HGW. It holds 28 reactions and 34 genes.
The model assigns no subsystems; reactions are grouped by the KEGG pathway of their KEGG reaction, so a group may be only a fragment of its pathway. Arrows are two-way because the pipeline did not curate directions.

- beta-D-fructofuranose 6-phosphate(2-) <=> alpha-D-glucose 6-phosphate(2-) in the intracellular. alpha-D-Glucose 6-phosphate ketol-isomerase (EC 5.3.1.9), encoded by BSU6051_31350.
- alpha-D-glucose 6-phosphate(2-) <=> alpha-D-glucose 1-phosphate(2-) in the intracellular. alpha-D-Glucose 1-phosphate 1,6-phosphomutase (EC 5.4.2.10, 5.4.2.2, 5.4.2.5, 5.4.2.6, 5.4.2.8), encoded by BSU6051_09310.
- H(+) + diphosphate(3-) + UDP-D-glucose(2-) <=> H(+) + UTP (3-) + alpha-D-glucose 1-phosphate(2-) in the intracellular. UTP:alpha-D-glucose-1-phosphate uridylyltransferase (EC 2.7.7.9), encoded by BSU6051_18180 or BSU6051_30850 or BSU6051_35670.
- H(+) + diphosphate(3-) + CDP-D-glucose(2-) <=> H(+) + CTP(3-) + alpha-D-glucose 1-phosphate(2-) in the intracellular. CTP:alpha-D-glucose-1-phosphate cytidylyltransferase (EC 2.7.7.33), encoded by BSU6051_07270.
- H(+) + ATP + alpha-D-glucose 1-phosphate(2-) <=> diphosphate(3-) + ADP-D-glucose in the intracellular. ATP:alpha-D-glucose-1-phosphate adenylyltransferase (EC 2.7.7.27), encoded by BSU6051_30960 or BSU6051_30970.
- linear maltodextrin + ADP <=> ADP-D-glucose + linear maltodextrin in the intracellular. ADP-glucose:1,4-alpha-D-glucan 4-alpha-D-glucosyltransferase (EC 2.4.1.21), encoded by BSU6051_30950.
- linear maltodextrin <=> starch in the intracellular. 1,4-alpha-D-Glucan:1,4-alpha-D-glucan 6-alpha-D-(1,4-alpha-D-glucano)-transferase (EC 2.4.1.18), encoded by BSU6051_30980.
- starch <=> starch + H2O in the intracellular. 1,4-alpha-D-Glucan glucanohydrolase (EC 3.2.1.1), encoded by BSU6051_03040.
- linear maltodextrin + alpha-D-glucose 1-phosphate(2-) <=> starch + phosphate in the intracellular. 1,4-alpha-D-Glucan:orthophosphate alpha-D-glucosyltransferase (EC 2.4.1.1), encoded by BSU6051_30940.
- starch + H2O <=> starch + alpha-D-glucose in the intracellular. 1,4-alpha-D-Glucan glucohydrolase (EC 3.2.1.10, 3.2.1.3), encoded by BSU6051_02840 or BSU6051_34560.
- H(+) + alpha-D-glucose 6-phosphate(2-) + ADP <=> ATP + alpha-D-glucose in the intracellular. ATP:alpha-D-glucose 6-phosphotransferase (EC 2.7.1.1, 2.7.1.2), encoded by BSU6051_24850.
- sucrose + H2O <=> beta-D-fructofuranose + alpha-D-glucose in the intracellular. sucrose alpha-glucohydrolase (EC 3.2.1.20, 3.2.1.21, 3.2.1.22, 3.2.1.26, 3.2.1.48), encoded by BSU6051_31290 or BSU6051_38040.
- maltose + H2O <=> 2 alpha-D-glucose in the intracellular. maltose glucohydrolase (EC 3.2.1.20), encoded by BSU6051_31290.
- H2O + isomaltose <=> D-glucopyranose + alpha-D-glucose in the intracellular. Isomaltose 6-alpha-D-glucanohydrolase (EC 3.2.1.10, 3.2.1.21), encoded by BSU6051_02840 or BSU6051_34560.
- H2O + alpha-D-glucose 6-phosphate(2-) <=> phosphate + alpha-D-glucose in the intracellular. alpha-D-Glucose 6-phosphate phosphohydrolase (EC 3.1.3.9), encoded by BSU6051_24850.
- H2O + alpha,alpha-trehalose 6-phosphate(2-) <=> D-glucopyranose + beta-D-glucose 6-phosphate(2-) in the intracellular. alpha,alpha-Trehalose-6-phosphate phosphoglucohydrolase (EC 3.2.1.122, 3.2.1.93), encoded by BSU6051_08180 or BSU6051_07810.
- H2O + maltose 6'-phosphate(2-) <=> D-glucopyranose + beta-D-glucose 6-phosphate(2-) in the intracellular. Maltose-6'-phosphate 6-phosphoglucohydrolase (EC 3.2.1.122), encoded by BSU6051_08180.
- maltose + phosphate <=> D-glucopyranose + beta-D-glucose 1-phosphate(2-) in the intracellular. Maltose:phosphate 1-beta-D-glucosyltransferase (EC 2.4.1.8), encoded by BSU6051_34570.
- sucrose + Levan <=> D-glucopyranose + Levan in the intracellular. Sucrose:2,1-beta-D-fructan 1-beta-D-fructosyltransferase (EC 2.4.1.10), encoded by BSU6051_34450.
- H2O + Levan <=> Levan in the intracellular. 2,6-beta-D-Fructan fructanohydrolase (EC 3.2.1.65), encoded by BSU6051_27030 or BSU6051_34460.
- maltose <=> D-glucopyranose + linear maltodextrin in the intracellular. 1,4-alpha-D-Glucan:1,4-alpha-D-glucan 4-alpha-D-glycosyltransferase (EC 2.4.1.25), encoded by BSU6051_31290.
- H(+) + ADP + beta-D-fructofuranose 6-phosphate(2-) <=> beta-D-fructofuranose + ATP in the intracellular. ATP:D-fructose 6-phosphotransferase (EC 2.7.1.1, 2.7.1.4), encoded by BSU6051_05860 or BSU6051_06170.
- H2O + Sucrose 6-phosphate <=> beta-D-fructofuranose + alpha-D-glucose 6-phosphate(2-) in the intracellular. Sucrose 6-phosphate fructohydrolase (EC 3.2.1.26, 3.2.1.-), encoded by BSU6051_38040.
- H2O + UDP-D-glucose(2-) + 2 NAD(+) <=> 3 H(+) + 2 NADH(2-) + UDP-alpha-D-glucuronate(3-) in the intracellular. UDP-glucose:NAD+ 6-oxidoreductase (EC 1.1.1.22), encoded by BSU6051_30860 or BSU6051_35580 or BSU6051_36230.
- 2 H(+) + alpha,alpha-trehalose 6-phosphate(2-) + Protein histidine <=> alpha,alpha-trehalose + Protein N(pi)-phospho-L-histidine in the intracellular. R02780 (EC 2.7.1.69), encoded by BSU6051_07800 or BSU6051_22230 or BSU6051_40120.
- 2 H(+) + maltose 6'-phosphate(2-) + Protein histidine <=> maltose + Protein N(pi)-phospho-L-histidine in the intracellular. Protein-N(pai)-phosphohistidine:sugar N(pai)-phosphotransferase (EC 2.7.1.69), encoded by BSU6051_22230 or BSU6051_40120.
- H2O + 1,4-beta-D-Xylan <=> D-xylose + 1,4-beta-D-Xylan in the intracellular. D-xylose xylohydrolase (EC 3.2.1.37), encoded by BSU6051_17580.
- H2O + Cellulose <=> cellobiose + Cellulose in the intracellular. 1,4-(1,3;1,4)-beta-D-Glucan 4-glucanohydrolase (EC 3.2.1.4, 3.2.1.91), encoded by BSU6051_18130 or BSU6051_28820.

Genes: BSU6051_31350, BSU6051_09310, BSU6051_24850, BSU6051_18180, BSU6051_30850, BSU6051_35670, BSU6051_30860, BSU6051_35580, BSU6051_36230, BSU6051_05860, BSU6051_06170, BSU6051_08180, BSU6051_07810, BSU6051_17580, BSU6051_38040, BSU6051_31290, BSU6051_18130, BSU6051_28820, BSU6051_07270, BSU6051_30960, BSU6051_30970, BSU6051_30980, BSU6051_34570, BSU6051_03040, BSU6051_30940, BSU6051_34450, BSU6051_30950, BSU6051_27030, BSU6051_34460, BSU6051_02840, BSU6051_34560, BSU6051_07800, BSU6051_22230, BSU6051_40120